Microbial metabolism in diverse environments - Torulaspora globosa
KEGG pathway tgb01120
Organism: Torulaspora globosa (Eukaryotes > Fungi > Ascomycetes > Saccharomycetes)
Derived from the reference map by orthology, which does not show that the pathway is active here.
Class: Pathway map

[Pentose phosphate pathway (Pentose phosphate cycle) (module M00004, complete in this genome)]
Step 1: beta-D-Glucose 6-phosphate <=> D-Glucono-1,5-lactone 6-phosphate. beta-D-Glucose 6-phosphate + NADP+ <=> D-Glucono-1,5-lactone 6-phosphate + NADPH + H+ (R02736, EC 1.1.1.363, 1.1.1.49). Catalysed by glucose-6-phosphate 1-dehydrogenase: HG536_0D00210. Alternatively: beta-D-Glucose 6-phosphate + NAD+ <=> D-Glucono-1,5-lactone 6-phosphate + NADH + H+ (R10907, EC 1.1.1.363). Catalysed by glucose-6-phosphate 1-dehydrogenase: HG536_0D00210.
Step 2: D-Glucono-1,5-lactone 6-phosphate <=> 6-Phospho-D-gluconate. D-Glucono-1,5-lactone 6-phosphate + H2O <=> 6-Phospho-D-gluconate (R02035, EC 3.1.1.31). Catalysed by 6-phosphogluconolactonase: HG536_0A01000, HG536_0A09190.
Step 3: 6-Phospho-D-gluconate <=> D-Ribulose 5-phosphate. 6-Phospho-D-gluconate + NADP+ <=> D-Ribulose 5-phosphate + CO2 + NADPH + H+ (R01528, EC 1.1.1.44). Catalysed by 6-phosphogluconate dehydrogenase: HG536_0A00770. Alternatively: 6-Phospho-D-gluconate + NAD+ <=> D-Ribulose 5-phosphate + CO2 + NADH + H+ (R10221, EC 1.1.1.343). Catalysed by 6-phosphogluconate dehydrogenase: HG536_0A00770.
Step 4: D-Ribulose 5-phosphate <=> D-Xylulose 5-phosphate (R01529, EC 5.1.3.1). Catalysed by ribulose-phosphate 3-epimerase: HG536_0F01190.
Step 5: From the product of step 3: D-Ribulose 5-phosphate <=> D-Ribose 5-phosphate. D-Ribose 5-phosphate <=> D-Ribulose 5-phosphate (R01056, EC 5.3.1.6). Catalysed by ribose 5-phosphate isomerase A: HG536_0D03520.
Step 6: D-Ribose 5-phosphate + D-Xylulose 5-phosphate <=> Sedoheptulose 7-phosphate + D-Glyceraldehyde 3-phosphate. Sedoheptulose 7-phosphate + D-Glyceraldehyde 3-phosphate <=> D-Ribose 5-phosphate + D-Xylulose 5-phosphate (R01641, EC 2.2.1.1). Catalysed by transketolase: HG536_0B02060.
Step 7: Sedoheptulose 7-phosphate + D-Glyceraldehyde 3-phosphate <=> D-Erythrose 4-phosphate + D-Fructose 6-phosphate (R08575, EC 2.2.1.2). Catalysed by transaldolase: HG536_0E01050.
Step 8: D-Erythrose 4-phosphate + D-Xylulose 5-phosphate <=> D-Fructose 6-phosphate + D-Glyceraldehyde 3-phosphate. D-Fructose 6-phosphate + D-Glyceraldehyde 3-phosphate <=> D-Erythrose 4-phosphate + D-Xylulose 5-phosphate (R01067, EC 2.2.1.1). Catalysed by transketolase: HG536_0B02060.
Step 9: D-Fructose 6-phosphate <=> alpha-D-Glucose 6-phosphate. alpha-D-Glucose 6-phosphate <=> D-Fructose 6-phosphate (R13199, EC 5.3.1.9). Catalysed by glucose-6-phosphate isomerase: HG536_0D00990.
Step 10: alpha-D-Glucose 6-phosphate <=> beta-D-Glucose 6-phosphate (R02739, EC 5.1.3.15, 5.3.1.9). Catalysed by glucose-6-phosphate 1-epimerase: HG536_0A03870; glucose-6-phosphate isomerase: HG536_0D00990.

[Assimilatory sulfate reduction, sulfate => H2S (module M00176, complete in this genome)]
Step 1: Sulfate <=> Adenylyl sulfate. ATP + Sulfate <=> Diphosphate + Adenylyl sulfate (R00529, EC 2.7.7.4). Catalysed by sulfate adenylyltransferase: HG536_0E04860.
Step 2: Adenylyl sulfate <=> 3'-Phosphoadenylyl sulfate. ATP + Adenylyl sulfate <=> ADP + 3'-Phosphoadenylyl sulfate (R00509, EC 2.7.1.25). Catalysed by adenylylsulfate kinase: HG536_0A04400.
Step 3: 3'-Phosphoadenylyl sulfate <=> Sulfite. Thioredoxin + 3'-Phosphoadenylyl sulfate <=> Thioredoxin disulfide + Sulfite + Adenosine 3',5'-bisphosphate (R02021, EC 1.8.4.8). Catalysed by phosphoadenosine phosphosulfate reductase: HG536_0F00530.
Step 4: Sulfite <=> Hydrogen sulfide. Hydrogen sulfide + 3 NADP+ + 3 H2O <=> Sulfite + 3 NADPH + 3 H+ (R00858, EC 1.8.1.2). Catalysed by sulfite reductase (NADPH) flavoprotein alpha-component: HG536_0C04340; sulfite reductase (NADPH) hemoprotein beta-component: HG536_0C06330.

[Reductive pentose phosphate cycle (Calvin cycle) (module M00165, partly present)]
Step 1: CO2 + D-Ribulose 1,5-bisphosphate <=> 3-Phospho-D-glycerate. Reaction R00024. No gene is listed for this step.
Step 2: 3-Phospho-D-glycerate <=> 3-Phospho-D-glyceroyl phosphate. ATP + 3-Phospho-D-glycerate <=> ADP + 3-Phospho-D-glyceroyl phosphate (R01512, EC 2.7.2.3). Catalysed by phosphoglycerate kinase: HG536_0C03070.
Step 3: 3-Phospho-D-glyceroyl phosphate <=> D-Glyceraldehyde 3-phosphate. D-Glyceraldehyde 3-phosphate + Orthophosphate + NAD+ <=> 3-Phospho-D-glyceroyl phosphate + NADH + H+ (R01061, EC 1.2.1.12). Catalysed by glyceraldehyde 3-phosphate dehydrogenase (phosphorylating): HG536_0B02230, HG536_0D02630, HG536_0E04850.
Step 4: D-Glyceraldehyde 3-phosphate <=> Glycerone phosphate (R01015, EC 5.3.1.1). Catalysed by triosephosphate isomerase (TIM): HG536_0C03560.
Step 5: D-Glyceraldehyde 3-phosphate + Glycerone phosphate <=> D-Fructose 1,6-bisphosphate. D-Fructose 1,6-bisphosphate <=> Glycerone phosphate + D-Glyceraldehyde 3-phosphate (R01068, EC 4.1.2.13). Catalysed by fructose-bisphosphate aldolase, class II: HG536_0G01100.
Step 6: D-Fructose 1,6-bisphosphate <=> D-Fructose 6-phosphate. D-Fructose 1,6-bisphosphate + H2O <=> D-Fructose 6-phosphate + Orthophosphate (R00762, EC 3.1.3.11). Catalysed by fructose-1,6-bisphosphatase I: HG536_0E01460.
Step 7: D-Fructose 6-phosphate + D-Glyceraldehyde 3-phosphate <=> D-Erythrose 4-phosphate + D-Xylulose 5-phosphate. Reaction R01067 (HG536_0B02060), as in step 8 of module M00004.
Step 8: D-Erythrose 4-phosphate + Glycerone phosphate <=> Sedoheptulose 1,7-bisphosphate. Sedoheptulose 1,7-bisphosphate <=> Glycerone phosphate + D-Erythrose 4-phosphate (R01829, EC 4.1.2.13). Catalysed by fructose-bisphosphate aldolase, class II: HG536_0G01100.
Step 9: From the product of step 7: D-Erythrose 4-phosphate + D-Fructose 6-phosphate <=> Sedoheptulose 7-phosphate + D-Glyceraldehyde 3-phosphate. Reaction R08575 (HG536_0E01050), as in step 7 of module M00004.
Step 10: From the product of step 8: Sedoheptulose 1,7-bisphosphate <=> Sedoheptulose 7-phosphate. Reaction R01845. No gene is listed for this step.
Step 11: Sedoheptulose 7-phosphate + D-Glyceraldehyde 3-phosphate <=> D-Ribose 5-phosphate + D-Xylulose 5-phosphate. Reaction R01641 (HG536_0B02060), as in step 6 of module M00004.
Step 12: D-Ribose 5-phosphate <=> D-Ribulose 5-phosphate. Reaction R01056 (HG536_0D03520), as in step 5 of module M00004.
Step 13: From the product of step 11: D-Xylulose 5-phosphate <=> D-Ribulose 5-phosphate. Reaction R01529 (HG536_0F01190), as in step 4 of module M00004.
Step 14: D-Ribulose 5-phosphate <=> D-Ribulose 1,5-bisphosphate. Reaction R01523. No gene is listed for this step.

[C4-dicarboxylic acid cycle, phosphoenolpyruvate carboxykinase type (module M00170, partly present)]
Step 1: Phosphoenolpyruvate <=> Oxaloacetate. Reaction R00345. No gene is listed for this step.
Step 2: Oxaloacetate <=> L-Aspartate. L-Aspartate + 2-Oxoglutarate <=> Oxaloacetate + L-Glutamate (R00355, EC 2.6.1.1). Catalysed by aspartate aminotransferase, cytoplasmic: HG536_0A03510; aspartate aminotransferase, mitochondrial: HG536_0A04060.
Step 3: L-Aspartate <=> Oxaloacetate. Reaction R00355 (HG536_0A03510, HG536_0A04060), as in step 2 of module M00170.
Step 4: Oxaloacetate <=> Phosphoenolpyruvate. ATP + Oxaloacetate <=> ADP + Phosphoenolpyruvate + CO2 (R00341, EC 4.1.1.49). Catalysed by phosphoenolpyruvate carboxykinase (ATP): HG536_0H02150.

[Further reactions]
* Acetyl-CoA <=> Malonyl-CoA. ATP + Acetyl-CoA + HCO3- <=> ADP + Orthophosphate + Malonyl-CoA (R00742, EC 6.4.1.2). Catalysed by acetyl-CoA carboxylase / biotin carboxylase 1: HG536_0A08830.
* Succinate <=> Fumarate. Quinone + Succinate <=> Hydroquinone + Fumarate (R02164, EC 1.3.5.1). Catalysed by succinate dehydrogenase (ubiquinone) flavoprotein subunit: HG536_0E03840; succinate dehydrogenase (ubiquinone) iron-sulfur subunit: HG536_0A01760; succinate dehydrogenase (ubiquinone) cytochrome b560 subunit: HG536_0A03550; succinate dehydrogenase (ubiquinone) membrane anchor subunit: HG536_0C00780.
* Fumarate <=> (S)-Malate. (S)-Malate <=> Fumarate + H2O (R01082, EC 4.2.1.2). Catalysed by fumarate hydratase, class II: HG536_0H04670.
* Acetoacetyl-CoA <=> Acetyl-CoA. 2 Acetyl-CoA <=> CoA + Acetoacetyl-CoA (R00238, EC 2.3.1.9). Catalysed by acetyl-CoA C-acetyltransferase: HG536_0H01610.
* Pyruvate <=> Oxaloacetate. ATP + Pyruvate + HCO3- <=> ADP + Orthophosphate + Oxaloacetate (R00344, EC 6.4.1.1). Catalysed by pyruvate carboxylase: HG536_0H03670.
* Oxaloacetate <=> (S)-Malate. (S)-Malate + NAD+ <=> Oxaloacetate + NADH + H+ (R00342, EC 1.1.1.37). Catalysed by malate dehydrogenase: HG536_0A03220, HG536_0E02340, HG536_0G00440.
* 2-Oxoglutarate <=> Isocitrate. Isocitrate + NADP+ <=> 2-Oxoglutarate + CO2 + NADPH + H+ (R00267, EC 1.1.1.42). Catalysed by isocitrate dehydrogenase: HG536_0C02710, HG536_0E01750.
* Isocitrate <=> cis-Aconitate. Isocitrate <=> cis-Aconitate + H2O (R01900, EC 4.2.1.3). Catalysed by aconitate hydratase: HG536_0E05680.
* cis-Aconitate <=> Citrate. Citrate <=> cis-Aconitate + H2O (R01325, EC 4.2.1.3). Catalysed by aconitate hydratase: HG536_0E05680.
* 2-Oxoglutarate + Acetyl-CoA <=> (R)-2-Hydroxybutane-1,2,4-tricarboxylate. Acetyl-CoA + H2O + 2-Oxoglutarate <=> (R)-2-Hydroxybutane-1,2,4-tricarboxylate + CoA (R00271, EC 2.3.3.14). Catalysed by homocitrate synthase: HG536_0C05440, HG536_0H02920.
* (R)-2-Hydroxybutane-1,2,4-tricarboxylate <=> (Z)-But-1-ene-1,2,4-tricarboxylate. (R)-2-Hydroxybutane-1,2,4-tricarboxylate <=> (Z)-But-1-ene-1,2,4-tricarboxylate + H2O (R03444, EC 4.2.1.-). Catalysed by homoaconitase: HG536_0B01520.
* (Z)-But-1-ene-1,2,4-tricarboxylate <=> Homoisocitrate. Homoisocitrate <=> (Z)-But-1-ene-1,2,4-tricarboxylate + H2O (R04371, EC 4.2.1.36). Catalysed by homoaconitate hydratase: HG536_0H01840.
* Homoisocitrate <=> 2-Oxoadipate. Homoisocitrate + NAD+ <=> 2-Oxoadipate + CO2 + NADH + H+ (R01934, EC 1.1.1.87). Catalysed by homoisocitrate dehydrogenase: HG536_0A02300.
* Oxaloacetate + Acetyl-CoA <=> Citrate. Citrate + CoA <=> Acetyl-CoA + H2O + Oxaloacetate (R00351, EC 2.3.3.1). Catalysed by citrate synthase: HG536_0B06080, HG536_C02985.
* Isocitrate <=> Oxalosuccinate. Isocitrate + NADP+ <=> Oxalosuccinate + NADPH + H+ (R01899, EC 1.1.1.42). Catalysed by isocitrate dehydrogenase: HG536_0C02710, HG536_0E01750.
* Oxalosuccinate <=> 2-Oxoglutarate. Oxalosuccinate <=> 2-Oxoglutarate + CO2 (R00268, EC 1.1.1.42). Catalysed by isocitrate dehydrogenase: HG536_0C02710, HG536_0E01750.
* 2-Oxoglutarate <=> L-Glutamate. L-Glutamate + NADP+ + H2O <=> 2-Oxoglutarate + Ammonia + NADPH + H+ (R00248, EC 1.4.1.4). Catalysed by glutamate dehydrogenase (NADP+): HG536_0F04720.
* 5-Oxopentanoate <=> Glutarate. 5-Oxopentanoate + NAD+ + H2O <=> Glutarate + NADH + H+ (R02401, EC 1.2.1.20). Catalysed by succinate-semialdehyde dehydrogenase / glutarate-semialdehyde dehydrogenase: HG536_0D02400, HG536_0G03020.
* Glycine <=> L-Serine. 5,10-Methylenetetrahydrofolate + Glycine + H2O <=> Tetrahydrofolate + L-Serine (R00945, EC 2.1.2.1). Catalysed by glycine hydroxymethyltransferase: HG536_0B06640, HG536_0F02210.
* Hydroxypyruvate <=> D-Glycerate. D-Glycerate + NAD+ <=> Hydroxypyruvate + NADH + H+ (R01388, EC 1.1.1.26). Catalysed by glyoxylate reductase: HG536_0B00930.
* 2-Phospho-D-glycerate <=> Phosphoenolpyruvate. 2-Phospho-D-glycerate <=> Phosphoenolpyruvate + H2O (R00658, EC 4.2.1.11). Catalysed by enolase 1/2/3: HG536_0A00840.
* Pyruvate <=> L-Alanine. L-Alanine + 2-Oxoglutarate <=> Pyruvate + L-Glutamate (R00258, EC 2.6.1.2). Catalysed by alanine transaminase: HG536_0C01910.
* Acetate <=> Acetyl-CoA. ATP + Acetate + CoA <=> AMP + Diphosphate + Acetyl-CoA (R00235, EC 6.2.1.1). Catalysed by acetyl-CoA synthetase: HG536_0C00890, HG536_0F04580.
* Formate + Tetrahydrofolate <=> 10-Formyltetrahydrofolate. Tetrahydrofolate + Formate + ATP <=> ADP + Orthophosphate + 10-Formyltetrahydrofolate (R00943, EC 6.3.4.3). Catalysed by methylenetetrahydrofolate dehydrogenase (NADP+) / methenyltetrahydrofolate cyclohydrolase / formyltetrahydrofolate synthetase: HG536_0D04150, HG536_0E05050.
* 10-Formyltetrahydrofolate <=> 5,10-Methenyltetrahydrofolate. 5,10-Methenyltetrahydrofolate + H2O <=> 10-Formyltetrahydrofolate + H+ (R01655, EC 3.5.4.9). Catalysed by methylenetetrahydrofolate dehydrogenase (NADP+) / methenyltetrahydrofolate cyclohydrolase / formyltetrahydrofolate synthetase: HG536_0D04150, HG536_0E05050.
* 5,10-Methenyltetrahydrofolate <=> 5,10-Methylenetetrahydrofolate. 5,10-Methylenetetrahydrofolate + NADP+ <=> 5,10-Methenyltetrahydrofolate + NADPH (R01220, EC 1.5.1.5). Catalysed by methylenetetrahydrofolate dehydrogenase (NADP+) / methenyltetrahydrofolate cyclohydrolase / formyltetrahydrofolate synthetase: HG536_0D04150, HG536_0E05050.
* (2R)-3-Sulfolactate <=> 3-Sulfopyruvate. (2R)-3-Sulfolactate + NAD+ <=> 3-Sulfopyruvate + NADH + H+ (R07136, EC 1.1.1.37). Catalysed by malate dehydrogenase: HG536_0A03220, HG536_0E02340, HG536_0G00440.
* L-Aspartate <=> 4-Phospho-L-aspartate. ATP + L-Aspartate <=> ADP + 4-Phospho-L-aspartate (R00480, EC 2.7.2.4). Catalysed by aspartate kinase: HG536_0C04750.
* 4-Phospho-L-aspartate <=> L-Aspartate 4-semialdehyde. L-Aspartate 4-semialdehyde + Orthophosphate + NADP+ <=> 4-Phospho-L-aspartate + NADPH + H+ (R02291, EC 1.2.1.11). Catalysed by aspartate-semialdehyde dehydrogenase: HG536_0C01190.
* Glycerone <=> Glycerone phosphate. ATP + Glycerone <=> ADP + Glycerone phosphate (R01011, EC 2.7.1.29). Catalysed by triose/dihydroxyacetone kinase / FAD-AMP lyase (cyclizing): HG536_0C05950.
* D-Fructose 6-phosphate <=> D-Fructose 1,6-bisphosphate. ATP + D-Fructose 6-phosphate <=> ADP + D-Fructose 1,6-bisphosphate (R00756, EC 2.7.1.11). Catalysed by 6-phosphofructokinase 1: HG536_0A01070, HG536_0A08750.
* 2-Methylcitrate <=> (Z)-But-2-ene-1,2,3-tricarboxylate. 2-Methylcitrate <=> (Z)-But-2-ene-1,2,3-tricarboxylate + H2O (R04424, EC 4.2.1.79). Catalysed by 2-methylcitrate dehydratase: HG536_0B06090.
* Acetaldehyde <=> Acetate. Acetaldehyde + NAD+ + H2O <=> Acetate + NADH + H+ (R00710, EC 1.2.1.3). Catalysed by aldehyde dehydrogenase (NAD+): HG536_0A02670, HG536_0A03700, HG536_0C05100, HG536_0D01220, HG536_0F04670.
* Glycolate <=> Glyoxylate. Glycolate + NAD+ <=> Glyoxylate + NADH + H+ (R00717, EC 1.1.1.26). Catalysed by glyoxylate reductase: HG536_0B00930.
* Succinate <=> Succinyl-CoA. ITP + Succinate + CoA <=> IDP + Orthophosphate + Succinyl-CoA (R00727, EC 6.2.1.4). Catalysed by succinyl-CoA synthetase alpha subunit: HG536_0A04960; succinyl-CoA synthetase beta subunit: HG536_0A01040.
* (S)-Malate <=> Glyoxylate. (S)-Malate + CoA <=> Acetyl-CoA + H2O + Glyoxylate (R00472, EC 2.3.3.9). Catalysed by malate synthase: HG536_0D03190.
* Pyruvate <=> Phosphoenolpyruvate. ATP + Pyruvate <=> ADP + Phosphoenolpyruvate (R00200, EC 2.7.1.40). Catalysed by pyruvate kinase: HG536_0F04250.
* Pyruvate <=> Acetyl-CoA. Pyruvate + CoA + NAD+ <=> Acetyl-CoA + CO2 + NADH + H+ (R00209, EC 1.2.1.104). Catalysed by pyruvate dehydrogenase E1 component subunit alpha: HG536_0C02080; pyruvate dehydrogenase E1 component subunit beta: HG536_0H03630; dihydrolipoyl dehydrogenase: HG536_0B06450; pyruvate dehydrogenase E2 component (dihydrolipoyllysine-residue acetyltransferase): HG536_0B02830.
* Succinate semialdehyde <=> Succinate. Succinate semialdehyde + NAD+ + H2O <=> Succinate + NADH + H+ (R00713, EC 1.2.1.16). Catalysed by succinate-semialdehyde dehydrogenase / glutarate-semialdehyde dehydrogenase: HG536_0D02400, HG536_0G03020.
* Succinate semialdehyde <=> Succinate. Succinate semialdehyde + NADP+ + H2O <=> Succinate + NADPH + H+ (R00714, EC 1.2.1.16, 1.2.1.79). Catalysed by succinate-semialdehyde dehydrogenase / glutarate-semialdehyde dehydrogenase: HG536_0D02400, HG536_0G03020.
* L-Glutamate <=> L-Glutamine. 2 L-Glutamate + NAD+ <=> L-Glutamine + 2-Oxoglutarate + NADH + H+ (R00093, EC 1.4.1.14). Catalysed by glutamate synthase (NADH): HG536_0B05360.
* L-Glutamate <=> 2-Oxoglutarate. L-Glutamate + NAD+ + H2O <=> 2-Oxoglutarate + Ammonia + NADH + H+ (R00243, EC 1.4.1.2). Catalysed by glutamate dehydrogenase: HG536_0D00830.
* 2-Oxoglutarate <=> Succinyl-CoA. 2-Oxoglutarate + CoA + NAD+ <=> Succinyl-CoA + CO2 + NADH + H+ (R08549, EC 1.2.1.105). Catalysed by 2-oxoglutarate dehydrogenase E1 component: HG536_0B02950; dihydrolipoyl dehydrogenase: HG536_0B06450; 2-oxoglutarate dehydrogenase E2 component (dihydrolipoamide succinyltransferase): HG536_0C01270.
* L-Glutamate <=> 4-Aminobutanoate. L-Glutamate <=> 4-Aminobutanoate + CO2 (R00261, EC 4.1.1.15). Catalysed by glutamate decarboxylase: HG536_0H00980.
* 4-Aminobutanoate <=> Succinate semialdehyde. 4-Aminobutanoate + 2-Oxoglutarate <=> Succinate semialdehyde + L-Glutamate (R01648, EC 2.6.1.19). Catalysed by 4-aminobutyrate aminotransferase / (S)-3-amino-2-methylpropionate transaminase: HG536_0C03980.
* L-Glutamate <=> L-Glutamyl-tRNA(Glu). tRNA(Glu) + L-Glutamate + ATP <=> L-Glutamyl-tRNA(Glu) + Diphosphate + AMP (R05578, EC 6.1.1.17). Catalysed by glutamyl-tRNA synthetase: HG536_0D05990, HG536_0F03660.
* 5-Aminolevulinate <=> Porphobilinogen. 2 5-Aminolevulinate <=> Porphobilinogen + 2 H2O (R00036, EC 4.2.1.24). Catalysed by porphobilinogen synthase: HG536_0D04870.
* Porphobilinogen <=> Hydroxymethylbilane. 4 Porphobilinogen + H2O <=> Hydroxymethylbilane + 4 Ammonia (R00084, EC 2.5.1.61). Catalysed by hydroxymethylbilane synthase: HG536_0H01830.
* Hydroxymethylbilane <=> Uroporphyrinogen III. Hydroxymethylbilane <=> Uroporphyrinogen III + H2O (R03165, EC 4.2.1.75). Catalysed by uroporphyrinogen-III synthase: HG536_0D01740.
* Uroporphyrinogen III <=> Precorrin 2. 2 S-Adenosyl-L-methionine + Uroporphyrinogen III <=> 2 S-Adenosyl-L-homocysteine + Precorrin 2 (R03194, EC 2.1.1.107). Catalysed by uroporphyrin-III C-methyltransferase: HG536_0H02740.
* Precorrin 2 <=> Sirohydrochlorin. Precorrin 2 + NAD+ <=> Sirohydrochlorin + NADH + H+ (R03947, EC 1.3.1.76). Catalysed by precorrin-2 dehydrogenase / sirohydrochlorin ferrochelatase: HG536_0H03770.
* Isocitrate <=> Glyoxylate. Isocitrate <=> Succinate + Glyoxylate (R00479, EC 4.1.3.1). Catalysed by isocitrate/methylisocitrate lyase: HG536_0B06200, HG536_0C04950.
* Isocitrate <=> 2-Oxoglutarate. Isocitrate + NAD+ <=> 2-Oxoglutarate + CO2 + NADH + H+ (R00709, EC 1.1.1.41). Catalysed by isocitrate dehydrogenase (NAD+): HG536_0A04910, HG536_0B03360.
* 3-Phospho-D-glycerate <=> 3-Phosphonooxypyruvate. 3-Phospho-D-glycerate + NAD+ <=> 3-Phosphonooxypyruvate + NADH + H+ (R01513, EC 1.1.1.95). Catalysed by D-3-phosphoglycerate dehydrogenase / 2-oxoglutarate reductase: HG536_0C05230.
* D-Ribose 5-phosphate <=> 5-Phospho-alpha-D-ribose 1-diphosphate. ATP + D-Ribose 5-phosphate <=> AMP + 5-Phospho-alpha-D-ribose 1-diphosphate (R01049, EC 2.7.6.1). Catalysed by ribose-phosphate pyrophosphokinase: HG536_0A04720, HG536_0B05660, HG536_0E01990, HG536_0G02680.
* Hydrogen sulfide + O-Acetyl-L-serine <=> Acetate + L-Cysteine. O-Acetyl-L-serine + Hydrogen sulfide <=> L-Cysteine + Acetate (R00897, EC 2.5.1.47). Catalysed by cysteine synthase: HG536_0C03910, HG536_0F01950; O-acetylhomoserine/O-acetylserine sulfhydrylase: HG536_0E05710.
* L-Serine <=> 5,10-Methylenetetrahydromethanopterin. L-Serine + 5,6,7,8-Tetrahydromethanopterin <=> 5,10-Methylenetetrahydromethanopterin + Glycine + H2O (R09099, EC 2.1.2.1). Catalysed by glycine hydroxymethyltransferase: HG536_0B06640, HG536_0F02210.
* 2-Phospho-D-glycerate <=> 3-Phospho-D-glycerate (R01518, EC 5.4.2.11). Catalysed by 2,3-bisphosphoglycerate-dependent phosphoglycerate mutase: HG536_0E03800, HG536_0G02730.
* alpha-D-Glucose 6-phosphate <=> beta-D-Fructose 6-phosphate (R02740, EC 5.3.1.9). Catalysed by glucose-6-phosphate isomerase: HG536_0D00990.
* 3-Fumarylpyruvate <=> Fumarate + Pyruvate. 3-Fumarylpyruvate + H2O <=> Fumarate + Pyruvate (R01085, EC 3.7.1.5). Catalysed by acylpyruvate hydrolase: HG536_0G04310.
* S-(Hydroxymethyl)glutathione <=> S-Formylglutathione. S-(Hydroxymethyl)glutathione + NAD+ <=> S-Formylglutathione + NADH + H+ (R06983, EC 1.1.1.284). Catalysed by S-(hydroxymethyl)glutathione dehydrogenase / alcohol dehydrogenase: HG536_0B05250.
* S-Formylglutathione <=> Formate. S-Formylglutathione + H2O <=> Formate + Glutathione (R00527, EC 3.1.2.12). Catalysed by S-formylglutathione hydrolase: HG536_0F01900.
* 5-Methyltetrahydrofolate <=> 5,10-Methylenetetrahydrofolate. 5-Methyltetrahydrofolate + NADP+ <=> 5,10-Methylenetetrahydrofolate + NADPH + H+ (R01224, EC 1.5.1.53). Catalysed by methylenetetrahydrofolate reductase (NADPH): HG536_0H01660, HG536_0H03600.
* D-Gluconic acid <=> 6-Phospho-D-gluconate. ATP + D-Gluconic acid <=> ADP + 6-Phospho-D-gluconate (R01737, EC 2.7.1.12). Catalysed by gluconokinase: HG536_0H01620.
* Urate <=> 5-Hydroxyisourate. Urate + Oxygen + H2O <=> 5-Hydroxyisourate + Hydrogen peroxide (R02106, EC 1.7.3.3). Catalysed by urate oxidase: HG536_0D04740.
* 5-Hydroxyisourate <=> 5-Hydroxy-2-oxo-4-ureido-2,5-dihydro-1H-imidazole-5-carboxylate. 5-Hydroxyisourate + H2O <=> 5-Hydroxy-2-oxo-4-ureido-2,5-dihydro-1H-imidazole-5-carboxylate (R06601, EC 3.5.2.17). Catalysed by 5-hydroxyisourate hydrolase: HG536_0H03220.
* (S)-Allantoin <=> Allantoate. (S)-Allantoin + H2O <=> Allantoate (R02425, EC 3.5.2.5). Catalysed by allantoinase: HG536_0G02850.
* Allantoate <=> (S)-Ureidoglycolate + Urea. Allantoate + H2O <=> (S)-Ureidoglycolate + Urea (R02422, EC 3.5.3.4). Catalysed by allantoicase: HG536_0C06160.
* Urea <=> Cyanamide. Urea <=> Cyanamide + H2O (R00778, EC 4.2.1.69). Catalysed by cyanamide hydratase: HG536_0A09590.
* Ammonia <=> L-Glutamine. ATP + L-Glutamate + Ammonia <=> ADP + Orthophosphate + L-Glutamine (R00253, EC 6.3.1.2). Catalysed by glutamine synthetase: HG536_0B04100.
* 1,3,7-Trimethyluric acid <=> 3,6,8-Trimethylallantoin. 1,3,7-Trimethyluric acid + Oxygen + 2 H2O <=> 3,6,8-Trimethylallantoin + CO2 + Hydrogen peroxide (R07981, EC 1.7.3.3). Catalysed by urate oxidase: HG536_0D04740.
* Acrylic acid <=> Acrylamide. Acrylic acid + Ammonia <=> Acrylamide + H2O (R05551, EC 3.5.1.4). Catalysed by amidase: HG536_0C03700, HG536_0H01720.
* Sulfate <=> Adenylyl sulfate. ADP + Sulfate <=> Orthophosphate + Adenylyl sulfate (R00530, EC 2.7.7.5). Catalysed by sulfate adenylyltransferase (ADP) / ATP adenylyltransferase: HG536_0B00330.
* 3'-Phosphoadenylyl sulfate <=> Adenylyl sulfate. 3'-Phosphoadenylyl sulfate + H2O <=> Adenylyl sulfate + Orthophosphate (R00508, EC 3.1.3.7). Catalysed by 3'(2'), 5'-bisphosphate nucleotidase: HG536_0G02600.
* O-Succinyl-L-homoserine + Hydrogen sulfide <=> L-Homocysteine + Succinate (R01288, EC 2.5.1.48). Catalysed by cystathionine gamma-synthase: HG536_0A09580, HG536_0C06180.
* Thiosulfate <=> Sulfite. Thiosulfate + Cyanide ion <=> Sulfite + Thiocyanate (R01931, EC 2.8.1.1). Catalysed by thiosulfate/3-mercaptopyruvate sulfurtransferase: HG536_0A07920.
* D-Glucose 1-phosphate <=> UDP-glucose. UTP + D-Glucose 1-phosphate <=> Diphosphate + UDP-glucose (R00289, EC 2.7.7.9). Catalysed by UTP--glucose-1-phosphate uridylyltransferase: HG536_0G01340.
* O-Phospho-L-serine <=> L-Serine. O-Phospho-L-serine + H2O <=> L-Serine + Orthophosphate (R00582, EC 3.1.3.3). Catalysed by phosphoserine phosphatase: HG536_0E05140.
* Ethanol <=> Acetaldehyde. Ethanol + NADP+ <=> Acetaldehyde + NADPH + H+ (R00746, EC 1.1.1.2). Catalysed by alcohol dehydrogenase (NADP+): HG536_0D04380.
* Ethanol <=> Acetaldehyde. Ethanol + NAD+ <=> Acetaldehyde + NADH + H+ (R00754, EC 1.1.1.1). Catalysed by S-(hydroxymethyl)glutathione dehydrogenase / alcohol dehydrogenase: HG536_0B05250; alcohol dehydrogenase, propanol-preferring: HG536_0A04110, HG536_0G01590, HG536_0G02200; alcohol dehydrogenase: HG536_0H04870.
* D-Fructose 1-phosphate <=> Glycerone phosphate. D-Fructose 1-phosphate <=> Glycerone phosphate + D-Glyceraldehyde (R02568, EC 4.1.2.13). Catalysed by fructose-bisphosphate aldolase, class II: HG536_0G01100.
* beta-D-Glucose <=> beta-D-Glucose 6-phosphate. ATP + beta-D-Glucose <=> ADP + beta-D-Glucose 6-phosphate (R01600, EC 2.7.1.1). Catalysed by hexokinase: HG536_0B00500, HG536_0D06110.
* alpha-D-Glucose <=> alpha-D-Glucose 6-phosphate. ATP + alpha-D-Glucose <=> ADP + alpha-D-Glucose 6-phosphate (R01786, EC 2.7.1.1). Catalysed by hexokinase: HG536_0B00500, HG536_0D06110.
* D-Glucose 1-phosphate <=> alpha-D-Glucose 6-phosphate (R00959, EC 5.4.2.2). Catalysed by phosphoglucomutase: HG536_0A03760, HG536_0H00580.
* Pyridoxine <=> Pyridoxal. Pyridoxine + NADP+ <=> Pyridoxal + NADPH + H+ (R01708, EC 1.1.1.65). Catalysed by pyridoxine 4-dehydrogenase: HG536_0C02350.
* Pyridoxamine <=> Pyridoxal. Pyridoxamine + H2O + Oxygen <=> Pyridoxal + Ammonia + Hydrogen peroxide (R01710, EC 1.4.3.5). Catalysed by pyridoxamine 5'-phosphate oxidase: HG536_0C03970, HG536_0G03360.
* Pyridoxine <=> Pyridoxal. Pyridoxine + Oxygen <=> Pyridoxal + Hydrogen peroxide (R01711, EC 1.4.3.5). Catalysed by pyridoxamine 5'-phosphate oxidase: HG536_0C03970, HG536_0G03360.
* L-Homoserine <=> O-Phospho-L-homoserine. ATP + L-Homoserine <=> ADP + O-Phospho-L-homoserine (R01771, EC 2.7.1.39). Catalysed by homoserine kinase: HG536_0E03680.
* O-Phospho-L-homoserine <=> L-Threonine. O-Phospho-L-homoserine + H2O <=> L-Threonine + Orthophosphate (R01466, EC 4.2.3.1). Catalysed by threonine synthase: HG536_0A08950.
* L-Threonine <=> Glycine. L-Threonine <=> Glycine + Acetaldehyde (R00751, EC 4.1.2.48). Catalysed by threonine aldolase: HG536_0B04730.
* L-Homoserine <=> L-Aspartate 4-semialdehyde. L-Homoserine + NAD+ <=> L-Aspartate 4-semialdehyde + NADH + H+ (R01773, EC 1.1.1.3). Catalysed by homoserine dehydrogenase: HG536_0C06370.
* L-Homoserine <=> L-Aspartate 4-semialdehyde. L-Homoserine + NADP+ <=> L-Aspartate 4-semialdehyde + NADPH + H+ (R01775, EC 1.1.1.3). Catalysed by homoserine dehydrogenase: HG536_0C06370.
* L-Homoserine <=> O-Succinyl-L-homoserine. Succinyl-CoA + L-Homoserine <=> CoA + O-Succinyl-L-homoserine (R01777, EC 2.3.1.46). Catalysed by homoserine O-acetyltransferase/O-succinyltransferase: HG536_0B00860.
* (S)-Lactate <=> Pyruvate. (S)-Lactate + NAD+ <=> Pyruvate + NADH + H+ (R00703, EC 1.1.1.27). Catalysed by L-lactate dehydrogenase: HG536_0F00130.
* 6-Hydroxyhexanoic acid <=> Adipate semialdehyde. 6-Hydroxyhexanoic acid + NADP+ <=> Adipate semialdehyde + NADPH + H+ (R05231, EC 1.1.1.2). Catalysed by alcohol dehydrogenase (NADP+): HG536_0D04380.
* O-Phospho-L-serine <=> 3-Phosphonooxypyruvate. O-Phospho-L-serine + 2-Oxoglutarate <=> 3-Phosphonooxypyruvate + L-Glutamate (R04173, EC 2.6.1.52). Catalysed by phosphoserine aminotransferase: HG536_0H03970.
* Chloroacetaldehyde <=> Chloroacetic acid. Chloroacetaldehyde + NAD+ + H2O <=> Chloroacetic acid + NADH + H+ (R05286, EC 1.2.1.3). Catalysed by aldehyde dehydrogenase (NAD+): HG536_0A02670, HG536_0A03700, HG536_0C05100, HG536_0D01220, HG536_0F04670.
* trans-3-Chloro-2-propene-1-ol <=> trans-3-Chloroallyl aldehyde. trans-3-Chloro-2-propene-1-ol + NAD+ <=> trans-3-Chloroallyl aldehyde + NADH + H+ (R05233, EC 1.1.1.1). Catalysed by S-(hydroxymethyl)glutathione dehydrogenase / alcohol dehydrogenase: HG536_0B05250; alcohol dehydrogenase, propanol-preferring: HG536_0A04110, HG536_0G01590, HG536_0G02200; alcohol dehydrogenase: HG536_0H04870.
* trans-3-Chloroallyl aldehyde <=> trans-3-Chloroacrylic acid. trans-3-Chloroallyl aldehyde + H2O <=> trans-3-Chloroacrylic acid + 2 H+ (R05237, EC 1.2.1.3). Catalysed by aldehyde dehydrogenase (NAD+): HG536_0A02670, HG536_0A03700, HG536_0C05100, HG536_0D01220, HG536_0F04670.
* cis-3-Chloro-2-propene-1-ol <=> cis-3-Chloroallyl aldehyde. cis-3-Chloro-2-propene-1-ol + NAD+ <=> cis-3-Chloroallyl aldehyde + NADH + H+ (R05234, EC 1.1.1.1). Catalysed by S-(hydroxymethyl)glutathione dehydrogenase / alcohol dehydrogenase: HG536_0B05250; alcohol dehydrogenase, propanol-preferring: HG536_0A04110, HG536_0G01590, HG536_0G02200; alcohol dehydrogenase: HG536_0H04870.
* cis-3-Chloroallyl aldehyde <=> cis-3-Chloroacrylic acid. cis-3-Chloroallyl aldehyde + H2O <=> cis-3-Chloroacrylic acid + 2 H+ (R05238, EC 1.2.1.3). Catalysed by aldehyde dehydrogenase (NAD+): HG536_0A02670, HG536_0A03700, HG536_0C05100, HG536_0D01220, HG536_0F04670.
* Urea-1-carboxylate <=> CO2. Urea-1-carboxylate + H2O <=> 2 CO2 + 2 Ammonia (R00005, EC 3.5.1.54). Catalysed by urea carboxylase / allophanate hydrolase: HG536_0D01270.
* 1-Hydroxymethylnaphthalene <=> 1-Naphthaldehyde. 1-Hydroxymethylnaphthalene + NAD+ <=> 1-Naphthaldehyde + NADH + H+ (R06917, EC 1.1.1.1). Catalysed by S-(hydroxymethyl)glutathione dehydrogenase / alcohol dehydrogenase: HG536_0B05250; alcohol dehydrogenase, propanol-preferring: HG536_0A04110, HG536_0G01590, HG536_0G02200; alcohol dehydrogenase: HG536_0H04870.
* (2-Naphthyl)methanol <=> 2-Naphthaldehyde. (2-Naphthyl)methanol + NAD+ <=> 2-Naphthaldehyde + NADH + H+ (R06927, EC 1.1.1.1). Catalysed by S-(hydroxymethyl)glutathione dehydrogenase / alcohol dehydrogenase: HG536_0B05250; alcohol dehydrogenase, propanol-preferring: HG536_0A04110, HG536_0G01590, HG536_0G02200; alcohol dehydrogenase: HG536_0H04870.
* 2-Phenylacetamide <=> Phenylacetic acid. 2-Phenylacetamide + H2O <=> Phenylacetic acid + Ammonia (R02540, EC 3.5.1.4). Catalysed by amidase: HG536_0C03700, HG536_0H01720.
* Benzamide <=> Benzoate. Benzamide + H2O <=> Benzoate + Ammonia (R05590, EC 3.5.1.4). Catalysed by amidase: HG536_0C03700, HG536_0H01720.
* (R)-Lactate <=> Methylglyoxal. (R)-Lactate <=> Methylglyoxal + H2O (R09796, EC 4.2.1.130). Catalysed by D-lactate dehydratase: HG536_0H04940.

[Modules complete in this genome]
* Pentose phosphate pathway (Pentose phosphate cycle) (M00004)
* Pentose phosphate pathway, oxidative phase, glucose-6P => ribulose-5P (M00006)
* Pentose phosphate pathway, non-oxidative phase, fructose-6P => ribose-5P (M00007)
* Assimilatory sulfate reduction, sulfate => H2S (M00176)
